# One carbon pool by folate - Pseudomonas sp. NS1(2017)
KEGG pathway psns00670
Organism: Pseudomonas sp. NS1(2017) (Prokaryotes > Bacteria > other Gammaproteobacteria > Pseudomonas)
Derived from the reference map by orthology, which does not show that the pathway is active here.
Only part of this genome's gene assignments is listed here.
Class: Metabolism > Metabolism of cofactors and vitamins

Betaine biosynthesis, choline => betaine (module M00555, complete in this genome)
(1) Choline => Betaine aldehyde. Choline + Acceptor <=> Betaine aldehyde + Reduced acceptor (R01025, EC 1.1.99.1). Catalysed by choline dehydrogenase: betA (CI807_04090).
(2) Betaine aldehyde => Betaine. Betaine aldehyde + NAD+ + H2O <=> Betaine + NADH + 2 H+ (R02565, EC 1.2.1.8). Catalysed by betaine-aldehyde dehydrogenase: CI807_04085, CI807_14375. Alternatively: Betaine aldehyde + NADP+ + H2O <=> Betaine + NADPH + 2 H+ (R02566, EC 1.2.1.8). Catalysed by betaine-aldehyde dehydrogenase: CI807_04085, CI807_14375.

Cysteine biosynthesis, homocysteine + serine => cysteine (module M00338, complete in this genome)
(1) L-Serine + L-Homocysteine => L-Cystathionine. L-Serine + L-Homocysteine <=> L-Cystathionine + H2O (R01290, EC 4.2.1.22). Catalysed by cystathionine beta-synthase: CI807_23465.
(2) L-Cystathionine => L-Cysteine. L-Cystathionine + H2O <=> L-Cysteine + Ammonia + 2-Oxobutanoate (R01001, EC 4.4.1.1). Catalysed by cystathionine gamma-lyase: CI807_23470.

Methionine degradation (module M00035, partly present)
(1) L-Methionine => S-Adenosyl-L-methionine. Orthophosphate + Diphosphate + S-Adenosyl-L-methionine <=> ATP + L-Methionine + H2O (R00177, EC 2.5.1.6). Catalysed by S-adenosylmethionine synthetase: CI807_04195.
(2) S-Adenosyl-L-methionine => S-Adenosyl-L-homocysteine. Reaction R04858.
(3) S-Adenosyl-L-homocysteine => L-Homocysteine. S-Adenosyl-L-homocysteine + H2O <=> Adenosine + L-Homocysteine (R00192, EC 3.13.2.1). Catalysed by adenosylhomocysteinase: CI807_04265.
(4) L-Serine + L-Homocysteine => L-Cystathionine. Reaction R01290 (CI807_23465), as in step 1 of module M00338.

C1-unit interconversion, prokaryotes (module M00140, partly present)
(1) Tetrahydrofolate <=> 5,10-Methylenetetrahydrofolate. 5,10-Methylenetetrahydrofolate + Glycine + H2O <=> Tetrahydrofolate + L-Serine (R00945, EC 2.1.2.1). Catalysed by glycine hydroxymethyltransferase: glyA (CI807_02085), glyA (CI807_03915).
(2) 5,10-Methylenetetrahydrofolate <=> 5,10-Methenyltetrahydrofolate. 5,10-Methylenetetrahydrofolate + NADP+ <=> 5,10-Methenyltetrahydrofolate + NADPH (R01220, EC 1.5.1.5). Catalysed by methylenetetrahydrofolate dehydrogenase (NADP+) / methenyltetrahydrofolate cyclohydrolase: CI807_26035.
(3) 5,10-Methenyltetrahydrofolate <=> 10-Formyltetrahydrofolate. 5,10-Methenyltetrahydrofolate + H2O <=> 10-Formyltetrahydrofolate + H+ (R01655, EC 3.5.4.9). Catalysed by methylenetetrahydrofolate dehydrogenase (NADP+) / methenyltetrahydrofolate cyclohydrolase: CI807_26035.
(4) 10-Formyltetrahydrofolate <=> Tetrahydrofolate. Reaction R00943.

Further reactions
  5-Methyltetrahydrofolate <=> Tetrahydrofolate. 5-Methyltetrahydrofolate + L-Homocysteine <=> Tetrahydrofolate + L-Methionine (R00946, EC 2.1.1.13). Catalysed by 5-methyltetrahydrofolate--homocysteine methyltransferase: CI807_20080.
  Tetrahydrofolate <=> 5,10-Methylenetetrahydrofolate. [Protein]-S8-aminomethyldihydrolipoyllysine + Tetrahydrofolate <=> Dihydrolipoylprotein + 5,10-Methylenetetrahydrofolate + Ammonia (R04125, EC 2.1.2.10). Catalysed by glycine cleavage system T protein (aminomethyltransferase): gcvT (CI807_05080), gcvT (CI807_30720).
  5,10-Methylenetetrahydrofolate <=> Dihydrofolate. dUMP + 5,10-Methylenetetrahydrofolate <=> Dihydrofolate + dTMP (R02101, EC 2.1.1.45). Catalysed by thymidylate synthase: CI807_04775.
  Dihydrofolate <=> Tetrahydrofolate. Tetrahydrofolate + NAD+ <=> Dihydrofolate + NADH + H+ (R00936, EC 1.5.1.3). Catalysed by dihydrofolate reductase: CI807_04700; dihydromonapterin reductase / dihydrofolate reductase: CI807_00730.
  Dihydrofolate <=> Tetrahydrofolate. Tetrahydrofolate + NADP+ <=> Dihydrofolate + NADPH + H+ (R00939, EC 1.5.1.3). Catalysed by dihydrofolate reductase: CI807_04700; dihydromonapterin reductase / dihydrofolate reductase: CI807_00730.
  5,10-Methylenetetrahydrofolate => 5-Methyltetrahydrofolate. 5-Methyltetrahydrofolate + NAD+ <=> 5,10-Methylenetetrahydrofolate + NADH + H+ (R07168, EC 1.5.1.54). Catalysed by methylenetetrahydrofolate reductase (NADH): metF (CI807_04270).
  5,10-Methenyltetrahydrofolate => Folinic acid. Folinic acid <=> 5,10-Methenyltetrahydrofolate + H2O (R02300, EC 2.1.2.10). Catalysed by glycine cleavage system T protein (aminomethyltransferase): gcvT.
  Folinic acid => 5,10-Methenyltetrahydrofolate. ATP + Folinic acid + H+ <=> ADP + Orthophosphate + 5,10-Methenyltetrahydrofolate (R02301, EC 6.3.3.2). Catalysed by 5-formyltetrahydrofolate cyclo-ligase: CI807_05135.
  5,10-Methenyltetrahydrofolate => Tetrahydrofolate. 5'-Phosphoribosylglycinamide + 5,10-Methenyltetrahydrofolate + H2O <=> 5'-Phosphoribosyl-N-formylglycinamide + Tetrahydrofolate (R04326, EC 2.1.2.2). Catalysed by phosphoribosylglycinamide formyltransferase 1: CI807_28605.
  10-Formyltetrahydrofolate => Tetrahydrofolate. 10-Formyltetrahydrofolate + H2O <=> Formate + Tetrahydrofolate (R00944, EC 3.5.1.10). Catalysed by formyltetrahydrofolate deformylase: purU (CI807_03890), purU (CI807_30925).
  10-Formyltetrahydrofolate <=> Tetrahydrofolate. 10-Formyltetrahydrofolate + 5'-Phosphoribosylglycinamide <=> Tetrahydrofolate + 5'-Phosphoribosyl-N-formylglycinamide (R04325, EC 2.1.2.2). Catalysed by phosphoribosylglycinamide formyltransferase 1: CI807_28605.
  10-Formyltetrahydrofolate <=> Tetrahydrofolate. 10-Formyltetrahydrofolate + 1-(5'-Phosphoribosyl)-5-amino-4-imidazolecarboxamide <=> Tetrahydrofolate + 1-(5'-Phosphoribosyl)-5-formamido-4-imidazolecarboxamide (R04560, EC 2.1.2.3). Catalysed by phosphoribosylaminoimidazolecarboxamide formyltransferase / IMP cyclohydrolase: CI807_09780.
  Folate => Tetrahydrofolate. Tetrahydrofolate + 2 NAD+ <=> Folate + 2 NADH + 2 H+ (R00937, EC 1.5.1.3). Catalysed by dihydrofolate reductase: CI807_04700.
  Folate => Tetrahydrofolate. Tetrahydrofolate + 2 NADP+ <=> Folate + 2 NADPH + 2 H+ (R00940, EC 1.5.1.3). Catalysed by dihydrofolate reductase: CI807_04700.
  Folate <=> Dihydrofolate. Dihydrofolate + NAD+ <=> Folate + NADH + H+ (R02235, EC 1.5.1.3). Catalysed by dihydrofolate reductase: CI807_04700.
  Folate <=> Dihydrofolate. Dihydrofolate + NADP+ <=> Folate + NADPH + H+ (R02236, EC 1.5.1.3). Catalysed by dihydrofolate reductase: CI807_04700.

Other genes on the map
  gcvP (CI807_30710): (GenBank) glycine dehydrogenase (aminomethyl-transferring) [K00281; EC 1.4.4.2]
  lpdA (CI807_16110): (GenBank) dihydrolipoyl dehydrogenase [K00382; EC 1.8.1.4]
  lpdA (CI807_26660): (GenBank) dihydrolipoyl dehydrogenase [K00382; EC 1.8.1.4]
  gcvH (CI807_05075): glycine cleavage system H protein [K02437]
  gcvH (CI807_30705): glycine cleavage system H protein [K02437]

Modules complete in this genome
  Tetrahydrofolate biosynthesis, GTP => THF (M00126)
  Cysteine biosynthesis, homocysteine + serine => cysteine (M00338)
  Betaine biosynthesis, choline => betaine (M00555)
  Glycine cleavage system (M00621)
